Methionine Metabolism in an organism or community that the file does not name
Subsystem of E3R18 (sirno/niche_expansion_data), a genome-scale metabolic model of an organism or community that the file does not name. It holds 19 reactions and 13 genes.
The model file names no subsystems; reactions are grouped by the subsystem or pathway that their identifiers have in BiGG, VMH, KEGG or MetaCyc, so a group may be only a fragment of its pathway.

1. Homoserine O trans acetylase (HSERTA), EC 2.3.1.31
   Acetyl-CoA + L-Homoserine ⇌ Coenzyme A + O Acetyl L homoserine  (cytosol)
   Genes: SEED_fig_6666666_289138_peg_3577

2. O acetylhomoserine  thiol  lyase (AHSERL2), EC 2.5.1.49
   Hydrogen sulfide + O Acetyl L homoserine → Acetate + H+ + L-Homocysteine  (cytosol)
   Genes: SEED_fig_6666666_289138_peg_1628 or SEED_fig_6666666_289138_peg_1695

3. Adenosylhomocysteinase (AHCi), EC 3.3.1.1
   S-Adenosyl-L-homocysteine + H2O ⇌ Adenosine + L-Homocysteine  (cytosol)
   Genes: SEED_fig_6666666_289138_peg_3651

4. Methionine synthase (METS), EC 2.1.1.13
   5-Methyltetrahydrofolate + L-Homocysteine → H+ + L-Methionine + 5,6,7,8-Tetrahydrofolate  (cytosol)
   Genes: SEED_fig_6666666_289138_peg_1000 or SEED_fig_6666666_289138_peg_2785

5. Methionine adenosyltransferase (METAT), EC 2.5.1.6
   ATP + H2O + L-Methionine → S-Adenosyl-L-methionine + Phosphate + Diphosphate  (cytosol)
   Genes: SEED_fig_6666666_289138_peg_2978

6. Cytosine 5 methyltransferase (CYTOM), EC 2.1.1.37
   S-Adenosyl-L-methionine + Cytosine ⇌ S-Adenosyl-L-homocysteine + H+ + 5-Methylcytosine  (cytosol)

7. Methionine g lyase (METGL), EC 4.4.1.11
   H2O + L-Methionine → 2-Oxobutanoate + Ammonium + Methanethiol  (cytosol)
   Genes: SEED_fig_6666666_289138_peg_3578

8. Methionine oxidation (spontaneous) (METOX1s)
   Hydrogen peroxide + L-Methionine → H2O + L-Methionine Sulfoxide  (cytosol)
   Genes: none (spontaneous)

9. L-methionine-S-oxide reductase (METSOXR1), EC 1.8.4.14
   L-Methionine Sulfoxide + Reduced thioredoxin → H2O + L-Methionine + Oxidized thioredoxin  (cytosol)
   Genes: SEED_fig_6666666_289138_peg_315 or SEED_fig_6666666_289138_peg_613 or SEED_fig_6666666_289138_peg_962

10. Methionine oxidation 2 (spontaneous) (METOX2s)
   Hydrogen peroxide + L-Methionine → H2O + L-methionine-R-sulfoxide  (cytosol)
   Genes: none (spontaneous)

11. L-methionine-R-sulfoxide reductase (METSOXR2), EC 1.8.4.14
   L-methionine-R-sulfoxide + Reduced thioredoxin → H2O + L-Methionine + Oxidized thioredoxin  (cytosol)
   Genes: SEED_fig_6666666_289138_peg_315 or SEED_fig_6666666_289138_peg_613 or SEED_fig_6666666_289138_peg_880 or (SEED_fig_6666666_289138_peg_2807 and SEED_fig_6666666_289138_peg_315) or (SEED_fig_6666666_289138_peg_2807 and SEED_fig_6666666_289138_peg_613)

12. METS (METS_1), EC 2.1.1.13
   5-Methyltetrahydrofolate + L-Homocysteine → L-Methionine + 5,6,7,8-Tetrahydrofolate  (cytosol)
   Genes: SEED_fig_6666666_289138_peg_1000 or SEED_fig_6666666_289138_peg_2785

13. Metb1 (METB1), EC 2.5.1.48
   L-Cysteine + O Acetyl L homoserine → Acetate + L-Cystathionine + H+  (cytosol)
   Genes: SEED_fig_6666666_289138_peg_1628

14. Cystathionine g lyase (CYSTGL), EC 4.4.1.1
   L-Cystathionine + H2O → 2-Oxobutanoate + L-Cysteine + Ammonium  (cytosol)
   Genes: SEED_fig_6666666_289138_peg_1628

15. O-succinylhomoserine lyase (L-cysteine) (SHSL1), EC 2.5.1.48
   L-Cysteine + O-Succinyl-L-homoserine → L-Cystathionine + H+ + Succinate  (cytosol)
   Genes: SEED_fig_6666666_289138_peg_1628 or (SEED_fig_6666666_289138_peg_1628 and SEED_fig_6666666_289138_peg_3578)

16. Cystathionine b-lyase (CYSTL), EC 4.4.1.8
   L-Cystathionine + H2O → L-Homocysteine + Ammonium + Pyruvate  (cytosol)
   Genes: SEED_fig_6666666_289138_peg_1628

17. Homoserine O-succinyltransferase (HSST), EC 2.3.1.46
   L-Homoserine + Succinyl-CoA → Coenzyme A + O-Succinyl-L-homoserine  (cytosol)

18. O-succinylhomoserine lyase (H2S) (SHSL2r), EC 2.5.1.48
   Hydrogen sulfide + O-Succinyl-L-homoserine → H+ + L-Homocysteine + Succinate  (cytosol)
   Genes: SEED_fig_6666666_289138_peg_1628

19. O succinylhomoserine lyase  elimination   reversible (SHSL4r), EC 4.2.99.9
   H2O + O-Succinyl-L-homoserine → 2-Oxobutanoate + H+ + Ammonium + Succinate  (cytosol)
   Genes: SEED_fig_6666666_289138_peg_1628 or (SEED_fig_6666666_289138_peg_1628 and SEED_fig_6666666_289138_peg_3578)

Genes: SEED_fig_6666666_289138_peg_3651, SEED_fig_6666666_289138_peg_1628, SEED_fig_6666666_289138_peg_1695, SEED_fig_6666666_289138_peg_3577, SEED_fig_6666666_289138_peg_2978, SEED_fig_6666666_289138_peg_3578, SEED_fig_6666666_289138_peg_1000, SEED_fig_6666666_289138_peg_2785, SEED_fig_6666666_289138_peg_315, SEED_fig_6666666_289138_peg_613, SEED_fig_6666666_289138_peg_962, SEED_fig_6666666_289138_peg_880, SEED_fig_6666666_289138_peg_2807